Cardiolipin Biosynthesis CL(a-13:0/a-13:0/a-25:0/a-17:0) (SMP0043736, PW044640)

Organism: Homo sapiens
Category: Metabolite Pathway / Disease

Summary
Cardiolipin (CL) is an important component of the inner mitochondrial membrane where it constitutes about 20% of the total lipid composition. It is essential for the optimal function of numerous enzymes that are involved in mitochondrial energy metabolism. (Wikipedia) Cardiolipin biosynthesis occurs mainly in the mitochondria, but there also exists an alternative synthesis route for CDP-diacylglycerol that takes place in the endoplasmic reticulum. This second route may supplement this pathway. All membrane-localized enzymes are coloured dark green in the image. First, dihydroxyacetone phosphate (or glycerone phosphate) from glycolysis is used by the cytosolic enzyme glycerol-3-phosphate dehydrogenase [NAD(+)] to synthesize sn-glycerol 3-phosphate. Second, the mitochondrial outer membrane enzyme glycerol-3-phosphate acyltransferase esterifies an acyl-group to the sn-1 position of sn-glycerol 3-phosphate to form 1-acyl-sn-glycerol 3-phosphate (lysophosphatidic acid or LPA). Third, the enzyme 1-acyl-sn-glycerol-3-phosphate acyltransferase converts LPA into phosphatidic acid (PA or 1,2-diacyl-sn-glycerol 3-phosphate) by esterifying an acyl-group to the sn-2 position of the glycerol backbone. PA is then transferred to the inner mitochondrial membrane to continue cardiolipin synthesis. Fourth, magnesium-dependent phosphatidate cytidylyltransferase catalyzes the conversion of PA into CDP-diacylglycerol. Fifth, CDP-diacylglycerol--glycerol-3-phosphate 3-phosphatidyltransferase synthesizes phosphatidylglycerophosphate (PGP). Sixth, phosphatidylglycerophosphatase and protein-tyrosine phosphatase dephosphorylates PGP to form phosphatidylglycerol (PG). Last, cardiolipin synthase catalyzes the synthesis of cardiolipin by transferring a phosphatidyl group from a second CDP-diacylglycerol to PG. It requires a divalent metal cation cofactor. Newly synthesized cardiolipins undergo remodeling, a process carried out by the enzyme tafazzin. A mutated tafazzin gene disrupts this post-synthetic remodeling and causes Barth syndrome (BTHS), an X-linked human disease (PMID: 16973164). BTHS patients seem to lack acyl specificity and consequently, many potential cardiolipin species can exist (PMID: 16226238).

Reactions
1. NADH + Dihydroxyacetone phosphate + Hydrogen Ion => NAD + Glycerol 3-phosphate; enzyme: Glycerol-3-phosphate dehydrogenase [NAD(+)], cytoplasmic (GPD1)
2. Anteisotridecanoyl-CoA + Glycerol 3-phosphate => Coenzyme A + LPA(a-13:0/0:0); enzyme: Glycerol-3-phosphate acyltransferase 1, mitochondrial (GPAM)
3. Anteisotridecanoyl-CoA + LPA(a-13:0/0:0) => Coenzyme A + PA(a-13:0/a-13:0); enzyme: 1-acyl-sn-glycerol-3-phosphate acyltransferase epsilon (AGPAT5)
4. Cytidine triphosphate + PA(a-13:0/a-13:0) => CDP-DG(a-13:0/a-13:0) + Pyrophosphate; enzyme: Phosphatidate cytidylyltransferase 2 (CDS2); EC 2.7.7.41
5. CDP-DG(a-13:0/a-13:0) + Glycerol 3-phosphate => Cytidine monophosphate + PGP(a-13:0/a-13:0); enzyme: CDP-diacylglycerol--glycerol-3-phosphate 3-phosphatidyltransferase, mitochondrial (PGS1); EC 2.7.8.5
6. Water + PGP(a-13:0/a-13:0) => Phosphate + PG(a-13:0/a-13:0); enzyme: Phosphatidylglycerophosphatase and protein-tyrosine phosphatase 1 (PTPMT1)
7. CDP-DG(a-25:0/a-17:0) + PG(a-13:0/a-13:0) => Cytidine monophosphate + CL(a-13:0/a-13:0/a-25:0/a-17:0); enzyme: Cardiolipin synthase (CRLS1)

Linked pathways
Glycolysis via Dihydroxyacetone phosphate

Proteins
Phosphatidate cytidylyltransferase 2 (CDS2, O95674); Cardiolipin synthase (CRLS1, Q9UJA2); CDP-diacylglycerol--glycerol-3-phosphate 3-phosphatidyltransferase, mitochondrial (PGS1, Q32NB8); Glycerol-3-phosphate acyltransferase 1, mitochondrial (GPAM, Q9HCL2); Glycerol-3-phosphate dehydrogenase [NAD(+)], cytoplasmic (GPD1, P21695); Phosphatidylglycerophosphatase and protein-tyrosine phosphatase 1 (PTPMT1, Q8WUK0); 1-acyl-sn-glycerol-3-phosphate acyltransferase epsilon (AGPAT5, Q9NUQ2)

Metabolites
Anteisotridecanoyl-CoA; CDP-DG(a-13:0/a-13:0); CDP-DG(a-25:0/a-17:0); CL(a-13:0/a-13:0/a-25:0/a-17:0); Coenzyme A; Cytidine monophosphate; Cytidine triphosphate; Dihydroxyacetone phosphate; Glycerol 3-phosphate; Hydrogen Ion; LPA(a-13:0/0:0); NAD; NADH; PA(a-13:0/a-13:0); PG(a-13:0/a-13:0); PGP(a-13:0/a-13:0); Phosphate; Pyrophosphate; Water

References
PMID 16678169, PMID 21173190, PMID 22409430, PMID 18238778, PMID 16460752, PMID 24549054, PMID 7772607, PMID 14702039, PMID 17974005